EMBL GEMs endosymbiont of Bathymodiolus septemdierum str Myojin knoll Myojin Knoll: Inorganic Ion Transport and Metabolism
Organism: endosymbiont of Bathymodiolus septemdierum str Myojin knoll Myojin Knoll
28 reactions and 14 genes.
The model file names no subsystems; reactions are grouped by the subsystem or pathway that their identifiers have in BiGG, VMH, KEGG or MetaCyc, so a group may be only a fragment of its pathway.

- 2 Aerobactin + Reduced riboflavin -> 2 Aerobactin minus Fe3 + 2 Fe2+ + 2 H+ + Riboflavin in the cytosol. Aerobactin reductase, no gene assigned.
- Aerobactin minus Fe3 [cytosol] + H+ [periplasm] -> H+ [cytosol] + Aerobactin minus Fe3 [periplasm]. Aerobactin secretion (to periplasm), no gene assigned.
- Calcium [cytosol] + Sodium [periplasm] <-> Sodium [cytosol] + Calcium [periplasm]. Calcium / sodium antiporter (1:1), encoded by WP_066046166.1.
- H+ [cytosol] + 2 Chloride [periplasm] -> 2 Chloride [cytosol] + H+ [periplasm]. Chloride transport out via proton antiport (2:1) (periplasm), encoded by WP_066045026.1.
- Co2+ [cytosol] + H+ [periplasm] -> H+ [cytosol] + Co2+ [periplasm]. Cobalt (Co+2) transport out via proton antiport (periplasm), encoded by WP_066043165.1.
- 4 Cu+ + 4 H+ + O2 -> 4 Cu2+ + 2 H2O in the periplasm. Cuprous Oxidase (Cu+1) (EC 1.16.3), encoded by WP_083502950.1.
- Cu2+ [periplasm] -> Cu2+ [cytosol]. Copper transport in via permease (no H+), no gene assigned.
- Reduced FMN + Methanesulfonate + O2 -> Formaldehyde + FMN + H+ + H2O + Sulfite in the cytosol. FMNH2-dependent monooxygenase (methanesulfonate) (EC 1.14.14.5), no gene assigned.
- ATP [cytosol] + H2O [cytosol] + Fe2+ [periplasm] -> ADP [cytosol] + Fe2+ [cytosol] + H+ [cytosol] + Phosphate [cytosol]. Iron (II) transport via ABC system (periplasm), encoded by WP_066044299.1 or WP_066044882.1.
- ATP [cytosol] + H2O [cytosol] + Fe-enterobactin [periplasm] -> ADP [cytosol] + Fe-enterobactin [cytosol] + H+ [cytosol] + Phosphate [cytosol]. Fe-enterobactin transport via ABC system (periplasm) (EC 3.6.3.34), no gene assigned.
- 2 Fe-enterobactin + Reduced riboflavin -> 2 Enterochelin + 2 Fe2+ + 2 H+ + Riboflavin in the cytosol. Fe-enterobactin reduction (Fe(III)-unloading), no gene assigned.
- Enterochelin [periplasm] + H+ [periplasm] -> H+ [cytosol] + Enterochelin [extracellular space]. Enterochelin transport (secretion periplasm), no gene assigned.
- 4 Fe2+ + 4 H+ + O2 -> 4 Fe3+ + 2 H2O in the periplasm. Ferroxidase (EC 1.16.3.1), encoded by WP_083502950.1.
- H+ [periplasm] + Potassium [periplasm] -> H+ [cytosol] + Potassium [cytosol]. Potassium transport in via proton symport (periplasm), encoded by WP_066044828.1 or (WP_066044825.1 and WP_066044828.1).
- ATP [cytosol] + H2O [cytosol] + Magnesium [periplasm] -> ADP [cytosol] + H+ [cytosol] + Magnesium [cytosol] + Phosphate [cytosol]. Magnesium (Mg+2) ABC transporter (ubtake, periplasm) (EC 3.6.3.2), encoded by WP_066044437.1.
- Mn2+ [cytosol] + H+ [periplasm] -> H+ [cytosol] + Mn2+ [periplasm]. Manganese (Mn+2) transport out via proton antiport (periplasm), encoded by WP_066043165.1.
- ATP [cytosol] + H2O [cytosol] + Molybdate [periplasm] -> ADP [cytosol] + H+ [cytosol] + Molybdate [cytosol] + Phosphate [cytosol]. Molybdate transport via ABC system (periplasm) (EC 3.6.3.29), no gene assigned.
- Ammonium [periplasm] <-> Ammonium [cytosol]. Ammonia reversible transport (periplasm), encoded by WP_066043328.1 (can also be spontaneous).
- Nickel [cytosol] + H+ [periplasm] -> H+ [cytosol] + Nickel [periplasm]. Nickle (Ni+2) transport out via proton antiport (periplasm), encoded by WP_066043165.1.
- O2 [periplasm] <-> O2 [cytosol]. O2 transport via diffusion (periplasm), spontaneous (no gene).
- ATP [cytosol] + H2O [cytosol] + Salmochelin-S4-Fe-III [periplasm] -> ADP [cytosol] + H+ [cytosol] + Phosphate [cytosol] + Salmochelin-S4-Fe-III [cytosol]. Salmochelin S4 Fe III transport via ABC system periplasm, no gene assigned.
- Reduced riboflavin + 2 Salmochelin-S4-Fe-III -> 2 Fe2+ + 2 H+ + Riboflavin + 2 Salmochelin-S4 in the cytosol. Salmochelin S4 Fe III reduction Fe III unloading, no gene assigned.
- H+ [periplasm] + Salmochelin-S4 [periplasm] -> H+ [cytosol] + Salmochelin-S4 [extracellular space]. Salmochelin S4 transport secretion periplasm, no gene assigned.
- H+ [periplasm] + Sulfate [periplasm] -> H+ [cytosol] + Sulfate [cytosol]. Sulfate transport in via proton symport (periplasm to cytoplasm), no gene assigned.
- H+ [periplasm] + Nitrite [periplasm] <-> H+ [cytosol] + Nitrite [cytosol]. Nitrite transport in via proton symport, reversible (periplasm), encoded by WP_066042450.1.
- Nitrite [cytosol] + Nitrate [periplasm] -> Nitrate [cytosol] + Nitrite [periplasm]. Nitrate transport in via nitrite antiport (periplasm), encoded by WP_066042450.1.
- Zinc [cytosol] + H+ [periplasm] -> H+ [cytosol] + Zinc [periplasm]. Zinc (Zn+2) transport out via proton antiport (periplasm), encoded by WP_066043165.1.
- ATP [cytosol] + H2O [cytosol] + Zinc [periplasm] -> ADP [cytosol] + H+ [cytosol] + Phosphate [cytosol] + Zinc [cytosol]. Zinc (Zn+2) transport via ABC system (periplasm) (EC 3.6.3.5), encoded by WP_066042519.1 and WP_066044920.1 and WP_083502951.1.